One subsystem of P3_C3 (Mvgnu/glyclact), a genome-scale metabolic model of an organism or community that the file does not name: 126 reactions and 40 genes.
The model file names no subsystems; reactions are grouped by the subsystem or pathway that their identifiers have in BiGG, VMH, KEGG or MetaCyc, so a group may be only a fragment of its pathway.

1. 1,2 diacylglycerol transport via flipping (periplasm to cytoplasm, n-C12:0)
   1,2-Diacyl-sn-glycerol (didodecanoyl, n-C12:0) [periplasm] => 1,2-Diacyl-sn-glycerol (didodecanoyl, n-C12:0) [cytosol]
   MetaNetX MNXR94675

2. 1,2 diacylglycerol transport via flipping (periplasm to cytoplasm, n-C14:0)
   1,2-Diacyl-sn-glycerol (ditetradecanoyl, n-C14:0) [periplasm] => 1,2-Diacyl-sn-glycerol (ditetradecanoyl, n-C14:0) [cytosol]
   MetaNetX MNXR94676

3. 1,2 diacylglycerol transport via flipping (periplasm to cytoplasm, n-C16:0)
   1,2-Diacyl-sn-glycerol (dihexadecanoyl, n-C16:0) [periplasm] => 1,2-Diacyl-sn-glycerol (dihexadecanoyl, n-C16:0) [cytosol]
   MetaNetX MNXR94678

4. 1,2 diacylglycerol transport via flipping (periplasm to cytoplasm, n-C18:0)
   1,2-Diacyl-sn-glycerol (dioctadecanoyl, n-C18:0) [periplasm] => 1,2-Diacyl-sn-glycerol (dioctadecanoyl, n-C18:0) [cytosol]
   MetaNetX MNXR94680

5. 1,2 diacylglycerol transport via flipping (periplasm to cytoplasm, n-C18:1)
   1,2-Diacyl-sn-glycerol (dioctadec-11-enoyl, n-C18:1) [periplasm] => 1,2-Diacyl-sn-glycerol (dioctadec-11-enoyl, n-C18:1) [cytosol]
   MetaNetX MNXR94681

6. 1,4-alpha-D-glucan transport via ABC system (periplasm)
   1,4-alpha-D-glucan [periplasm] + ATP [cytosol] + H2O [cytosol] => 1,4-alpha-D-glucan [cytosol] + ADP [cytosol] + H+ [cytosol] + Phosphate [cytosol]
   MetaNetX MNXR94693

7. 2 5 diketo D gluconate transport via proton symport  reversible  periplasm
   2,5-diketo-D-gluconate [periplasm] + H+ [periplasm] => 2,5-diketo-D-gluconate [cytosol] + H+ [cytosol]

8. 2-Acyl-sn-glycero-3-phosphatidate (n-C14:1) transporter via facilitated diffusion (periplasm)
   2-tetradec-7-enoyl-sn-glycerol 3-phosphate [periplasm] => 2-tetradec-7-enoyl-sn-glycerol 3-phosphate [cytosol]
   MetaNetX MNXR94745

9. 2-Acyl-sn-glycero-3-phosphoethanolamine (n-C14:1) transporter via facilitated diffusion (periplasm)
   2-Acyl-sn-glycero-3-phosphoethanolamine (n-C14:1) [periplasm] => 2-Acyl-sn-glycero-3-phosphoethanolamine (n-C14:1) [cytosol]
   MetaNetX MNXR94752

10. 2-Acyl-sn-glycero-3-phosphoethanolamine (n-C16:1) transporter via facilitated diffusion (periplasm)
   2-Acyl-sn-glycero-3-phosphoethanolamine (n-C16:1) [periplasm] => 2-Acyl-sn-glycero-3-phosphoethanolamine (n-C16:1) [cytosol]
   MetaNetX MNXR94754

11. 2-Acyl-sn-glycero-3-phosphoglycerol (n-C12:0) transporter via facilitated diffusion (periplasm)
   2-Acyl-sn-glycero-3-phosphoglycerol (n-C12:0) [periplasm] => 2-Acyl-sn-glycero-3-phosphoglycerol (n-C12:0) [cytosol]
   MetaNetX MNXR94764

12. 2-Acyl-sn-glycero-3-phosphoglycerol (n-C14:0) transporter via facilitated diffusion (periplasm)
   2-Acyl-sn-glycero-3-phosphoglycerol (n-C14:0) [periplasm] => 2-Acyl-sn-glycero-3-phosphoglycerol (n-C14:0) [cytosol]
   MetaNetX MNXR94765

13. 2-Acyl-sn-glycero-3-phosphoglycerol (n-C14:1) transporter via facilitated diffusion (periplasm)
   2-Acyl-sn-glycero-3-phosphoglycerol (n-C14:1) [periplasm] => 2-Acyl-sn-glycero-3-phosphoglycerol (n-C14:1) [cytosol]
   MetaNetX MNXR94766

14. 2-Acyl-sn-glycero-3-phosphoglycerol (n-C16:0) transporter via facilitated diffusion (periplasm)
   2-Acyl-sn-glycero-3-phosphoglycerol (n-C16:0) [periplasm] => 2-Acyl-sn-glycero-3-phosphoglycerol (n-C16:0) [cytosol]
   MetaNetX MNXR94767

15. 2-Acyl-sn-glycero-3-phosphoglycerol (n-C16:1) transporter via facilitated diffusion (periplasm)
   2-Acyl-sn-glycero-3-phosphoglycerol (n-C16:1) [periplasm] => 2-Acyl-sn-glycero-3-phosphoglycerol (n-C16:1) [cytosol]
   MetaNetX MNXR94768

16. 2-Acyl-sn-glycero-3-phosphoglycerol (n-C18:0) transporter via facilitated diffusion (periplasm)
   2-Acyl-sn-glycero-3-phosphoglycerol (n-C18:0) [periplasm] => 2-Acyl-sn-glycero-3-phosphoglycerol (n-C18:0) [cytosol]
   MetaNetX MNXR94769

17. 2-Acyl-sn-glycero-3-phosphoglycerol (n-C18:1) transporter via facilitated diffusion (periplasm)
   2-Acyl-sn-glycero-3-phosphoglycerol (n-C18:1) [periplasm] => 2-Acyl-sn-glycero-3-phosphoglycerol (n-C18:1) [cytosol]
   MetaNetX MNXR94770

18. 2 ketogluconate transporter
   2-Dehydro-D-gluconate [periplasm] + H+ [periplasm] => 2-Dehydro-D-gluconate [cytosol] + H+ [cytosol]
   MetaNetX MNXR94790

19. AEP transport via ABC system periplasm
   2-Aminoethylphosphonate [periplasm] + ATP [cytosol] + H2O [cytosol] => 2-Aminoethylphosphonate [cytosol] + ADP [cytosol] + H+ [cytosol] + Phosphate [cytosol]
   Genes: POJMIMBI_00273
   Rhea 32775, 32776; MetaNetX MNXR95498

20. D-alanyl-D-alanine (DalaDala) transport via ABC system (periplasm)
   D-Alanyl-D-alanine [periplasm] + ATP [cytosol] + H2O [cytosol] => ADP [cytosol] + D-Alanyl-D-alanine [cytosol] + H+ [cytosol] + Phosphate [cytosol]
   Genes: POJMIMBI_01767
   MetaNetX MNXR95677

21. D-allose transport via ABC system (periplasm)
   D-Allose [periplasm] + ATP [cytosol] + H2O [cytosol] => ADP [cytosol] + D-Allose [cytosol] + H+ [cytosol] + Phosphate [cytosol]
   Genes: POJMIMBI_01434
   MetaNetX MNXR95775

22. L-arabinose transport via proton antiport (periplasm)
   L-Arabinose [cytosol] + H+ [periplasm] => L-Arabinose [periplasm] + H+ [cytosol]
   Genes: POJMIMBI_00143
   MetaNetX MNXR95937

23. Arsenate reversible transport via symport (periplasm)
   Arsenate [periplasm] + H+ [periplasm] => Arsenate [cytosol] + H+ [cytosol]
   MetaNetX MNXR96074

24. L-aspartate transport via ABC system (periplasm), EC 3.6.3.21
   L-Aspartate [periplasm] + ATP [cytosol] + H2O [cytosol] => ADP [cytosol] + L-Aspartate [cytosol] + H+ [cytosol] + Phosphate [cytosol]
   Genes: POJMIMBI_02315 or POJMIMBI_02551
   Rhea 29039, 29040; MetaNetX MNXR96103

25. Beta-alanine transport in via proton symport (periplasm)
   Beta-Alanine [periplasm] + H+ [periplasm] => Beta-Alanine [cytosol] + H+ [cytosol]
   Genes: POJMIMBI_00937
   Rhea 29459, 29460; MetaNetX MNXR96212

26. Bicarbonate transport via ABC system (periplasm)
   ATP [cytosol] + H2O [cytosol] + Bicarbonate [periplasm] => ADP [cytosol] + H+ [cytosol] + Bicarbonate [cytosol] + Phosphate [cytosol]
   Genes: POJMIMBI_00624
   MetaNetX MNXR96227

27. Cadmium (Cd+2) transport out via proton antiport (periplasm)
   Cadmium [cytosol] + H+ [periplasm] + Potassium [periplasm] => Cadmium [periplasm] + H+ [cytosol] + Potassium [cytosol]
   Genes: POJMIMBI_00192
   MetaNetX MNXR96498

28. Cellobiose transport via PEPPyr PTS
   Cellobiose [extracellular space] + Phosphoenolpyruvate [cytosol] => 6-Phospho-beta-D-glucosyl-(1,4)-D-glucose [cytosol] + Pyruvate [cytosol]
   Genes: (POJMIMBI_00439 and POJMIMBI_00440) or (POJMIMBI_00063 and POJMIMBI_00065 and POJMIMBI_00066 and POJMIMBI_00439 and POJMIMBI_00440)
   MetaNetX MNXR96586

29. L-Cysteinylglycine (Cys-Gly) transport via ABC system (periplasm)
   ATP [cytosol] + Cys Gly [periplasm] + H2O [cytosol] => ADP [cytosol] + Cys Gly [cytosol] + H+ [cytosol] + Phosphate [cytosol]
   Genes: POJMIMBI_01767
   MetaNetX MNXR96656

30. CO2 transporter via diffusion (periplasm)
   CO2 [periplasm] <=> CO2 [cytosol]
   Genes: none (spontaneous)
   MetaNetX MNXR96810

31. Cobalt transport out via proton antiporter (periplasm)
   Co2+ [cytosol] + H+ [periplasm] + Potassium [periplasm] => Co2+ [periplasm] + H+ [cytosol] + Potassium [cytosol]
   Genes: POJMIMBI_00192
   MetaNetX MNXR96822

32. L-carnitine transport via ABC system (periplasm)
   ATP [cytosol] + L-Carnitine [periplasm] + H2O [cytosol] => ADP [cytosol] + L-Carnitine [cytosol] + H+ [cytosol] + Phosphate [cytosol]
   Genes: POJMIMBI_01495
   Rhea 38719, 38720; MetaNetX MNXR96905

33. Cretinine transport via proton symport  reversible  periplasm
   Creatinine [periplasm] + H+ [periplasm] => Creatinine [cytosol] + H+ [cytosol]

34. D-alanine transport in via proton symport (periplasm)
   D-Alanine [periplasm] + H+ [periplasm] => D-Alanine [cytosol] + H+ [cytosol]
   Genes: POJMIMBI_00937
   Rhea 28903, 28904; MetaNetX MNXR97135

35. D-serine transport in via proton symport (periplasm)
   H+ [periplasm] + D-Serine [periplasm] => H+ [cytosol] + D-Serine [cytosol]
   Genes: POJMIMBI_00937
   MetaNetX MNXR97798

36. FAD transporter, periplasm
   FAD [cytosol] => FAD [periplasm]
   Genes: POJMIMBI_02032

37. Ferribactin  ABC system  cytoplasm to periplasm
   ATP [cytosol] + Ferribactin Pputida KT2440 specific [cytosol] + H2O [cytosol] => ADP [cytosol] + Ferribactin Pputida KT2440 specific [periplasm] + H+ [cytosol] + Phosphate [cytosol]

38. Iron (III) transport via ABC system (GTP) (periplasm)
   Iron (Fe3+) [periplasm] + GTP [cytosol] + H2O [cytosol] => Iron (Fe3+) [cytosol] + GDP [cytosol] + H+ [cytosol] + Phosphate [cytosol]
   Genes: POJMIMBI_00124
   MetaNetX MNXR99513

39. Enterochelin transport2 via ABC system periplasm
   ATP [cytosol] + Enterochelin [cytosol] + H2O [cytosol] => ADP [cytosol] + Enterochelin [periplasm] + H+ [cytosol] + Phosphate [cytosol]
   Genes: POJMIMBI_01117 or POJMIMBI_01373
   MetaNetX MNXR99542

40. FMN transporter, periplasm
   FMN C17H19N4O9P [cytosol] => FMN C17H19N4O9P [periplasm]
   Genes: POJMIMBI_02032

41. D-fructose transport via PEP:Pyr PTS (periplasm)
   D-Fructose [periplasm] + Phosphoenolpyruvate [cytosol] => D-Fructose 1-phosphate [cytosol] + Pyruvate [cytosol]
   Genes: POJMIMBI_01063
   MetaNetX MNXR99661

42. Sn-glycerol-3-phosphocholine transport via ABC system (periplasm)
   ATP [cytosol] + Sn-Glycero-3-phosphocholine [periplasm] + H2O [cytosol] => ADP [cytosol] + Sn-Glycero-3-phosphocholine [cytosol] + H+ [cytosol] + Phosphate [cytosol]
   Genes: POJMIMBI_02483
   MetaNetX MNXR99873

43. Sn-glycerol-3-phosphoethanolamine transport via ABC system (periplasm)
   ATP [cytosol] + Sn-Glycero-3-phosphoethanolamine [periplasm] + H2O [cytosol] => ADP [cytosol] + Sn-Glycero-3-phosphoethanolamine [cytosol] + H+ [cytosol] + Phosphate [cytosol]
   Genes: POJMIMBI_02483
   MetaNetX MNXR99883

44. Sn-glycerol-3-phosphoglycerol transport via ABC system (periplasm)
   ATP [cytosol] + Glycerophosphoglycerol [periplasm] + H2O [cytosol] => ADP [cytosol] + Glycerophosphoglycerol [cytosol] + H+ [cytosol] + Phosphate [cytosol]
   Genes: POJMIMBI_02483
   MetaNetX MNXR99885

45. Sn-glycerol-3-phosphoethanolamine transport via ABC system (periplasm)
   ATP [cytosol] + Sn-Glycero-3-phospho-1-inositol [periplasm] + H2O [cytosol] => ADP [cytosol] + Sn-Glycero-3-phospho-1-inositol [cytosol] + H+ [cytosol] + Phosphate [cytosol]
   Genes: POJMIMBI_02483
   MetaNetX MNXR99887

46. Sn-glycerol-3-phosphoserine transport via ABC system (periplasm)
   ATP [cytosol] + Glycerophosphoserine [periplasm] + H2O [cytosol] => ADP [cytosol] + Glycerophosphoserine [cytosol] + H+ [cytosol] + Phosphate [cytosol]
   Genes: POJMIMBI_02483
   MetaNetX MNXR99892

47. D-galacturonate transport via proton symport, reversible (periplasm)
   D-Galacturonate [periplasm] + H+ [periplasm] => D-Galacturonate [cytosol] + H+ [cytosol]
   Genes: POJMIMBI_01534
   MetaNetX MNXR100020

48. D-glucuronate transport via proton symport, reversible (periplasm)
   D-Glucuronate [periplasm] + H+ [periplasm] => D-Glucuronate [cytosol] + H+ [cytosol]
   Genes: POJMIMBI_01534
   Rhea 28955, 28956; MetaNetX MNXR100234

49. L-glutamine transport via ABC system (periplasm), EC 3.6.3.21
   ATP [cytosol] + L-Glutamine [periplasm] + H2O [cytosol] => ADP [cytosol] + L-Glutamine [cytosol] + H+ [cytosol] + Phosphate [cytosol]
   Genes: POJMIMBI_00273
   Rhea 29895, 29896; MetaNetX MNXR100258

50. L-glutamate transport via ABC system (periplasm), EC 3.6.3.21
   ATP [cytosol] + L-Glutamate [periplasm] + H2O [cytosol] => ADP [cytosol] + L-Glutamate [cytosol] + H+ [cytosol] + Phosphate [cytosol]
   Genes: POJMIMBI_02315 or POJMIMBI_02551
   Rhea 29035, 29036; MetaNetX MNXR100299

51. Sn-Glycerol 3-phosphate transport via ABC system (periplasm), EC 3.6.3.20
   ATP [cytosol] + Glycerol 3-phosphate [periplasm] + H2O [cytosol] => ADP [cytosol] + Glycerol 3-phosphate [cytosol] + H+ [cytosol] + Phosphate [cytosol]
   Genes: POJMIMBI_02483
   Rhea 21668, 21669; MetaNetX MNXR100320

52. Glutathione export via ABC system (cytoplasm to periplasm)
   ATP [cytosol] + Reduced glutathione [cytosol] + H2O [cytosol] => ADP [cytosol] + Reduced glutathione [periplasm] + H+ [cytosol] + Phosphate [cytosol]
   Genes: POJMIMBI_01372 or POJMIMBI_02308
   Rhea 29787, 29788; MetaNetX MNXR100447

53. H2O transport via diffusion (periplasm)
   H2O [periplasm] <=> H2O [cytosol]
   Genes: none (spontaneous)
   Rhea 29667, 29668; MetaNetX MNXR98641

54. L-histidine transport via ABC system (periplasm), EC 3.6.3.21
   ATP [cytosol] + H2O [cytosol] + L-Histidine [periplasm] => ADP [cytosol] + H+ [cytosol] + L-Histidine [cytosol] + Phosphate [cytosol]
   Genes: POJMIMBI_00486
   Rhea 29891, 29892; MetaNetX MNXR100644

55. L-histidine reversible transport via proton symport (periplasm)
   H+ [periplasm] + L-Histidine [periplasm] => H+ [cytosol] + L-Histidine [cytosol]
   Genes: POJMIMBI_00756
   Rhea 37047, 37048; MetaNetX MNXR100645

56. Lactose transport via proton aniport (periplasm)
   H+ [periplasm] + Lactose [cytosol] => H+ [cytosol] + Lactose [periplasm]
   Genes: POJMIMBI_00143
   Rhea 28863, 28864; MetaNetX MNXR101026

57. L-cysteate transport via ABC system (periplasm)
   L-Cysteate [periplasm] + ATP [cytosol] + H2O [cytosol] => L-Cysteate [cytosol] + ADP [cytosol] + H+ [cytosol] + Phosphate [cytosol]
   Genes: POJMIMBI_00624
   MetaNetX MNXR101033

58. D-methionine transport via ABC system (periplasm)
   ATP [cytosol] + H2O [cytosol] + D-Methionine [periplasm] => ADP [cytosol] + H+ [cytosol] + D-Methionine [cytosol] + Phosphate [cytosol]
   Genes: POJMIMBI_01488
   Rhea 29767, 29768; MetaNetX MNXR101472

59. L-methionine transport via ABC system (periplasm)
   ATP [cytosol] + H2O [cytosol] + L-Methionine [periplasm] => ADP [cytosol] + H+ [cytosol] + L-Methionine [cytosol] + Phosphate [cytosol]
   Genes: POJMIMBI_01488
   Rhea 29779, 29780; MetaNetX MNXR101489

60. Manganese transport in via permease (no H+)
   Manganese [cytosol] => Manganese [periplasm]

61. Methanesulfonate transport via ABC system (periplasm)
   ATP [cytosol] + H2O [cytosol] + Methanesulfonate [periplasm] => ADP [cytosol] + H+ [cytosol] + Methanesulfonate [cytosol] + Phosphate [cytosol]
   Genes: POJMIMBI_00624
   MetaNetX MNXR101741

62. Nickel transport out via antiport (periplasm)
   H+ [periplasm] + Potassium [periplasm] + Nickel [cytosol] => H+ [cytosol] + Potassium [cytosol] + Nickel [periplasm]
   Genes: POJMIMBI_00192
   MetaNetX MNXR101957

63. NMN permease (periplasm)
   NMN [periplasm] => NMN [cytosol]
   Genes: POJMIMBI_02572
   Rhea 28482, 28483; MetaNetX MNXR101972

64. Nitrate transport via ABC system (periplasm), EC 3.6.3.26
   ATP [cytosol] + H2O [cytosol] + Nitrate [periplasm] => ADP [cytosol] + H+ [cytosol] + Nitrate [cytosol] + Phosphate [cytosol]
   Genes: POJMIMBI_00624 or (POJMIMBI_00624 and POJMIMBI_00625)
   Rhea 13181, 13182; MetaNetX MNXR101991

65. Ornithine transport via ABC system (periplasm), EC 3.6.3.21
   ATP [cytosol] + H2O [cytosol] + Ornithine [periplasm] => ADP [cytosol] + H+ [cytosol] + Ornithine [cytosol] + Phosphate [cytosol]
   Genes: POJMIMBI_00486
   Rhea 29883, 29884; MetaNetX MNXR102222

66. Phosphatidate transport via ABC system (n-C12:0, periplasm)
   ATP [cytosol] + H2O [cytosol] + 1,2-didodecanoyl-sn-glycerol 3-phosphate [cytosol] => ADP [cytosol] + H+ [cytosol] + 1,2-didodecanoyl-sn-glycerol 3-phosphate [periplasm] + Phosphate [cytosol]
   Genes: POJMIMBI_00264
   MetaNetX MNXR102304

67. Phosphatidate transport via ABC system (n-C14:0, periplasm)
   ATP [cytosol] + H2O [cytosol] + 1,2-ditetradecanoyl-sn-glycerol 3-phosphate [cytosol] => ADP [cytosol] + H+ [cytosol] + 1,2-ditetradecanoyl-sn-glycerol 3-phosphate [periplasm] + Phosphate [cytosol]
   Genes: POJMIMBI_00264
   MetaNetX MNXR102305

68. Phosphatidate transport via ABC system (n-C14:1, periplasm)
   ATP [cytosol] + H2O [cytosol] + 1,2-ditetradec-7-enoyl-sn-glycerol 3-phosphate [cytosol] => ADP [cytosol] + H+ [cytosol] + 1,2-ditetradec-7-enoyl-sn-glycerol 3-phosphate [periplasm] + Phosphate [cytosol]
   Genes: POJMIMBI_00264
   MetaNetX MNXR102306

69. Phosphatidate transport via ABC system (n-C16:0, periplasm)
   ATP [cytosol] + H2O [cytosol] + 1,2-dihexadecanoyl-sn-glycerol 3-phosphate [cytosol] => ADP [cytosol] + H+ [cytosol] + 1,2-dihexadecanoyl-sn-glycerol 3-phosphate [periplasm] + Phosphate [cytosol]
   Genes: POJMIMBI_00264
   MetaNetX MNXR102307

70. Phosphatidate transport via ABC system (n-C16:1, periplasm)
   ATP [cytosol] + H2O [cytosol] + 1,2-dihexadec-9-enoyl-sn-glycerol 3-phosphate [cytosol] => ADP [cytosol] + H+ [cytosol] + 1,2-dihexadec-9-enoyl-sn-glycerol 3-phosphate [periplasm] + Phosphate [cytosol]
   Genes: POJMIMBI_00264
   MetaNetX MNXR102308

71. Phosphatidate transport via ABC system (n-C18:0, periplasm)
   ATP [cytosol] + H2O [cytosol] + 1,2-dioctadecanoyl-sn-glycerol 3-phosphate [cytosol] => ADP [cytosol] + H+ [cytosol] + 1,2-dioctadecanoyl-sn-glycerol 3-phosphate [periplasm] + Phosphate [cytosol]
   Genes: POJMIMBI_00264
   MetaNetX MNXR102309

72. Phosphatidate transport via ABC system (n-C18:1, periplasm)
   ATP [cytosol] + H2O [cytosol] + 1,2-dioctadec-11-enoyl-sn-glycerol 3-phosphate [cytosol] => ADP [cytosol] + H+ [cytosol] + 1,2-dioctadec-11-enoyl-sn-glycerol 3-phosphate [periplasm] + Phosphate [cytosol]
   Genes: POJMIMBI_00264
   MetaNetX MNXR102310

73. Phosphatidylethanolamine transport via ABC system (n-C12:0, periplasm)
   ATP [cytosol] + H2O [cytosol] + Phosphatidylethanolamine (didodecanoyl, n-C12:0) [cytosol] => ADP [cytosol] + H+ [cytosol] + Phosphatidylethanolamine (didodecanoyl, n-C12:0) [periplasm] + Phosphate [cytosol]
   Genes: POJMIMBI_00264
   MetaNetX MNXR102441

74. Phosphatidylethanolamine transport via ABC system (n-C14:1, periplasm)
   ATP [cytosol] + H2O [cytosol] + Phosphatidylethanolamine (ditetradec-7-enoyl, n-C14:1) [cytosol] => ADP [cytosol] + H+ [cytosol] + Phosphatidylethanolamine (ditetradec-7-enoyl, n-C14:1) [periplasm] + Phosphate [cytosol]
   Genes: POJMIMBI_00264
   MetaNetX MNXR102443

75. Phosphatidylethanolamine transport via ABC system (n-C16:1, periplasm)
   ATP [cytosol] + H2O [cytosol] + Phosphatidylethanolamine (dihexadec-9enoyl, n-C16:1) [cytosol] => ADP [cytosol] + H+ [cytosol] + Phosphatidylethanolamine (dihexadec-9enoyl, n-C16:1) [periplasm] + Phosphate [cytosol]
   Genes: POJMIMBI_00264
   MetaNetX MNXR102445

76. Phosphatidylglycerol transport via ABC system (n-C12:0, periplasm)
   ATP [cytosol] + H2O [cytosol] + Phosphatidylglycerol (didodecanoyl, n-C12:0) [cytosol] => ADP [cytosol] + H+ [cytosol] + Phosphatidylglycerol (didodecanoyl, n-C12:0) [periplasm] + Phosphate [cytosol]
   Genes: POJMIMBI_00264
   MetaNetX MNXR102516

77. Phosphatidylglycerol transport via ABC system (n-C14:0, periplasm)
   ATP [cytosol] + H2O [cytosol] + Phosphatidylglycerol (ditetradecanoyl, n-C14:0) [cytosol] => ADP [cytosol] + H+ [cytosol] + Phosphatidylglycerol (ditetradecanoyl, n-C14:0) [periplasm] + Phosphate [cytosol]
   Genes: POJMIMBI_00264
   MetaNetX MNXR102517

78. Phosphatidylglycerol transport via ABC system (n-C14:1, periplasm)
   ATP [cytosol] + H2O [cytosol] + Phosphatidylglycerol (ditetradec-7-enoyl, n-C14:1) [cytosol] => ADP [cytosol] + H+ [cytosol] + Phosphatidylglycerol (ditetradec-7-enoyl, n-C14:1) [periplasm] + Phosphate [cytosol]
   Genes: POJMIMBI_00264
   MetaNetX MNXR102518

79. Phosphatidylglycerol transport via ABC system (n-C16:0, periplasm)
   ATP [cytosol] + H2O [cytosol] + Phosphatidylglycerol (dihexadecanoyl, n-C16:0) [cytosol] => ADP [cytosol] + H+ [cytosol] + Phosphatidylglycerol (dihexadecanoyl, n-C16:0) [periplasm] + Phosphate [cytosol]
   Genes: POJMIMBI_00264
   MetaNetX MNXR102519

80. Phosphatidylglycerol transport via ABC system (n-C16:1, periplasm)
   ATP [cytosol] + H2O [cytosol] + Phosphatidylglycerol (dihexadec-9-enoyl, n-C16:1) [cytosol] => ADP [cytosol] + H+ [cytosol] + Phosphatidylglycerol (dihexadec-9-enoyl, n-C16:1) [periplasm] + Phosphate [cytosol]
   Genes: POJMIMBI_00264
   MetaNetX MNXR102520

81. Phosphatidylglycerol transport via ABC system (n-C18:0, periplasm)
   ATP [cytosol] + H2O [cytosol] + Phosphatidylglycerol (dioctadecanoyl, n-C18:0) [cytosol] => ADP [cytosol] + H+ [cytosol] + Phosphatidylglycerol (dioctadecanoyl, n-C18:0) [periplasm] + Phosphate [cytosol]
   Genes: POJMIMBI_00264
   MetaNetX MNXR102521

82. Phosphatidylglycerol transport via ABC system (n-C18:1, periplasm)
   ATP [cytosol] + H2O [cytosol] + Phosphatidylglycerol (dioctadec-11-enoyl, n-C18:1) [cytosol] => ADP [cytosol] + H+ [cytosol] + Phosphatidylglycerol (dioctadec-11-enoyl, n-C18:1) [periplasm] + Phosphate [cytosol]
   Genes: POJMIMBI_00264
   MetaNetX MNXR102524

83. L-phenylalanine reversible transport via proton symport (periplasm)
   H+ [periplasm] + L-Phenylalanine [periplasm] => H+ [cytosol] + L-Phenylalanine [cytosol]
   Genes: POJMIMBI_00756
   Rhea 28923, 28924; MetaNetX MNXR102635

84. Propanal transport via channel (periplasm)
   Propanal [cytosol] <=> Propanal [periplasm]
   MetaNetX MNXR103071

85. L-proline transport via ABC system (periplasm)
   ATP [cytosol] + H2O [cytosol] + L-Proline [periplasm] => ADP [cytosol] + H+ [cytosol] + Phosphate [cytosol] + L-Proline [cytosol]
   Genes: POJMIMBI_01495
   Rhea 29815, 29816; MetaNetX MNXR103210

86. L-proline reversible transport via proton symport (periplasm)
   H+ [periplasm] + L-Proline [periplasm] => H+ [cytosol] + L-Proline [cytosol]
   Genes: POJMIMBI_00813
   Rhea 28963, 28964; MetaNetX MNXR103211

87. P methyltoluene passive diffusion
   P-methyltoluene [periplasm] => P-methyltoluene [cytosol]
   MetaNetX MNXR103388

88. D-ribose transport via ABC system (periplasm), EC 3.6.3.17
   ATP [cytosol] + H2O [cytosol] + D-Ribose [periplasm] => ADP [cytosol] + H+ [cytosol] + Phosphate [cytosol] + D-Ribose [cytosol]
   Genes: POJMIMBI_01434 or POJMIMBI_01435 or (POJMIMBI_00564 and POJMIMBI_01434)
   Rhea 29903, 29904; MetaNetX MNXR104034

89. Salmochelin S4 transport via ABC system periplasm
   ATP [cytosol] + H2O [cytosol] + Salmochelin-S4 [cytosol] => ADP [cytosol] + H+ [cytosol] + Phosphate [cytosol] + Salmochelin-S4 [periplasm]
   Genes: POJMIMBI_01117 or POJMIMBI_01373
   MetaNetX MNXR104260

90. Salmochelin SX facilitated transport periplasm
   Salmochelin-SX [periplasm] <=> Salmochelin-SX [cytosol]
   MetaNetX MNXR104262

91. Sulfite transport via ABC system (periplasm)
   ATP [cytosol] + H2O [cytosol] + Sulfite [periplasm] => ADP [cytosol] + H+ [cytosol] + Phosphate [cytosol] + Sulfite [cytosol]
   Genes: POJMIMBI_02590
   MetaNetX MNXR104458

92. Spermidine transport out via proton antiport (periplasm)
   H+ [periplasm] + Spermidine [cytosol] => H+ [cytosol] + Spermidine [periplasm]
   Genes: POJMIMBI_00434
   Rhea 28735, 28736; MetaNetX MNXR104497

93. Taurine transport via ABC system (periplasm), EC 3.6.3.36
   ATP [cytosol] + H2O [cytosol] + Taurine [periplasm] => ADP [cytosol] + H+ [cytosol] + Phosphate [cytosol] + Taurine [cytosol]
   Genes: POJMIMBI_00624
   Rhea 14613, 14614; MetaNetX MNXR104732

94. Trinitrotoluene transport via diffusion  periplasm to cytosol  irreversible
   2 4 6 Trinitrotoluene [periplasm] => 2 4 6 Trinitrotoluene [cytosol]

95. Toluene transport in via proton symport
   H+ [periplasm] + Toluene [periplasm] => H+ [cytosol] + Toluene [cytosol]
   MetaNetX MNXR104916

96. L-tryptophan reversible transport via proton symport (periplasm)
   H+ [periplasm] + L-Tryptophan [periplasm] => H+ [cytosol] + L-Tryptophan [cytosol]
   Genes: POJMIMBI_00756
   Rhea 28879, 28880; MetaNetX MNXR104950

97. Tetracycline transport
   H+ [periplasm] + Tetracycline [periplasm] => H+ [cytosol] + Tetracycline [cytosol]

98. L-tyrosine reversible transport via proton symport (periplasm)
   H+ [periplasm] + L-Tyrosine [periplasm] => H+ [cytosol] + L-Tyrosine [cytosol]
   Genes: POJMIMBI_00756
   Rhea 28875, 28876; MetaNetX MNXR105003

99. Zinc transport out via antiport (periplasm)
   H+ [periplasm] + Potassium [periplasm] + Zinc [cytosol] => H+ [cytosol] + Potassium [cytosol] + Zinc [periplasm]
   Genes: POJMIMBI_00192
   MetaNetX MNXR105279

100. Autoinducer-2 ABC transporter
   ATP [cytosol] + H2O [cytosol] + (2R,4S)-2-methyl-2,3,3,4-tetrahydroxytetrahydrofuran [periplasm] => ADP [cytosol] + H+ [cytosol] + (2R,4S)-2-methyl-2,3,3,4-tetrahydroxytetrahydrofuran [cytosol] + Phosphate [cytosol]

101. Quorum signal AI-2 exporter
   (2R,4S)-2-methyl-2,3,3,4-tetrahydroxytetrahydrofuran [cytosol] => (2R,4S)-2-methyl-2,3,3,4-tetrahydroxytetrahydrofuran [periplasm]
   Genes: POJMIMBI_01926

102. L-alanine transport in via proton symport (periplasm)
   L-Alanine [periplasm] + H+ [periplasm] => L-Alanine [cytosol] + H+ [cytosol]
   Genes: POJMIMBI_00937
   Rhea 29443, 29444; MetaNetX MNXR95704

103. L-alanine export via facilited diffusion
   L-Alanine [cytosol] => L-Alanine [periplasm]

104. L-arginine transport via ABC system (periplasm), EC 3.6.3.21
   L-Arginine [periplasm] + ATP [cytosol] + H2O [cytosol] => ADP [cytosol] + L-Arginine [cytosol] + H+ [cytosol] + Phosphate [cytosol]
   Genes: POJMIMBI_00486
   Rhea 29879, 29880; MetaNetX MNXR95952

105. L-arginine transport out via proton antiport (cytoplasm to periplasm)
   L-Arginine [cytosol] + H+ [periplasm] => L-Arginine [periplasm] + H+ [cytosol]
   MetaNetX MNXR95954

106. Lysine/Cadaverine antiporter (periplasm)
   1,5-Diaminopentane [cytosol] + H+ [periplasm] + L-Lysine [periplasm] => 1,5-Diaminopentane [periplasm] + H+ [cytosol] + L-Lysine [cytosol]
   MetaNetX MNXR96445

107. L-lysine transport out via proton antiport (cytoplasm to periplasm)
   H+ [periplasm] + L-Lysine [cytosol] => H+ [cytosol] + L-Lysine [periplasm]
   MetaNetX MNXR101267

108. L-lysine transport via ABC system (periplasm), EC 3.6.3.21
   ATP [cytosol] + H2O [cytosol] + L-Lysine [periplasm] => ADP [cytosol] + H+ [cytosol] + L-Lysine [cytosol] + Phosphate [cytosol]
   Genes: POJMIMBI_00486
   Rhea 29887, 29888; MetaNetX MNXR101265

109. Choline transport via ABC system (periplasm)
   ATP [cytosol] + Choline [periplasm] + H2O [cytosol] => ADP [cytosol] + Choline [cytosol] + H+ [cytosol] + Phosphate [cytosol]
   Genes: POJMIMBI_00273 or POJMIMBI_01495
   Rhea 38715, 38716; MetaNetX MNXR96691

110. Choline transport via proton antiport (periplasm)
   Choline [cytosol] + H+ [periplasm] => Choline [periplasm] + H+ [cytosol]
   Genes: POJMIMBI_01915

111. Chromate transport via ABC system (periplasm)
   ATP [cytosol] + Chromate [periplasm] + H2O [cytosol] => ADP [cytosol] + Chromate [cytosol] + H+ [cytosol] + Phosphate [cytosol]
   Genes: POJMIMBI_02590
   MetaNetX MNXR96912

112. Chromate transport out via proton antiport (cytoplasm to periplasm)
   Chromate [cytosol] + H+ [periplasm] => Chromate [periplasm] + H+ [cytosol]
   MetaNetX MNXR96913

113. L-cysteine export via ABC system (cytoplasm to periplasm), EC 3.6.3.21
   ATP [cytosol] + L-Cysteine [cytosol] + H2O [cytosol] => ADP [cytosol] + L-Cysteine [periplasm] + H+ [cytosol] + Phosphate [cytosol]
   Genes: POJMIMBI_02308
   Rhea 29783, 29784; MetaNetX MNXR97026

114. L-cysteine uptake via ABC system (periplasm), EC 3.6.3.21
   ATP [cytosol] + L-Cysteine [periplasm] + H2O [cytosol] => ADP [cytosol] + L-Cysteine [cytosol] + H+ [cytosol] + Phosphate [cytosol]
   Genes: POJMIMBI_01523 or (POJMIMBI_01522 and POJMIMBI_01523)
   Rhea 29783, 29784; MetaNetX MNXR97025

115. D-arabinose transport via ABC system (periplasm)
   D Arabinose [periplasm] + ATP [cytosol] + H2O [cytosol] => ADP [cytosol] + D Arabinose [cytosol] + H+ [cytosol] + Phosphate [cytosol]
   MetaNetX MNXR95934

116. D-arabinose transport via proton antiport (periplasm)
   D Arabinose [cytosol] + H+ [periplasm] => D Arabinose [periplasm] + H+ [cytosol]
   Genes: POJMIMBI_00143
   MetaNetX MNXR97149

117. Iron (II) transport via ABC system (GTP) (periplasm)
   Fe2+ [periplasm] + GTP [cytosol] + H2O [cytosol] => Fe2+ [cytosol] + GDP [cytosol] + H+ [cytosol] + Phosphate [cytosol]
   Genes: POJMIMBI_00124
   MetaNetX MNXR99502

118. Iron(II) transport out via antiport (periplasm)
   Fe2+ [cytosol] + H+ [periplasm] + Potassium [periplasm] => Fe2+ [periplasm] + H+ [cytosol] + Potassium [cytosol]
   Genes: POJMIMBI_00192
   MetaNetX MNXR99507

119. Glycine betaine transport via ABC system (periplasm)
   ATP [cytosol] + Glycine betaine [periplasm] + H2O [cytosol] => ADP [cytosol] + Glycine betaine [cytosol] + H+ [cytosol] + Phosphate [cytosol]
   Genes: POJMIMBI_00273 or POJMIMBI_01495
   Rhea 32783, 32784; MetaNetX MNXR100314

120. Glycine betaine transport via proton antiport (periplasm)
   Glycine betaine [cytosol] + H+ [periplasm] => Glycine betaine [periplasm] + H+ [cytosol]
   Genes: POJMIMBI_01915

121. Glycine transport in via proton symport (periplasm)
   Glycine [periplasm] + H+ [periplasm] => Glycine [cytosol] + H+ [cytosol]
   Genes: POJMIMBI_00937
   Rhea 28899, 28900; MetaNetX MNXR100368

122. Glycine transport via facillitated diffusion
   Glycine [cytosol] <=> Glycine [periplasm]

123. Melibiose transport in via symport (periplasm)
   H+ [periplasm] + Melibiose [periplasm] => H+ [cytosol] + Melibiose [cytosol]
   MetaNetX MNXR138587

124. Melibiose transport in via antiport (periplasm)
   H+ [periplasm] + Melibiose [cytosol] => H+ [cytosol] + Melibiose [periplasm]
   Genes: POJMIMBI_00143
   MetaNetX MNXR138588

125. L-valine reversible transport via proton symport (periplasm)
   H+ [periplasm] + L-Valine [periplasm] => H+ [cytosol] + L-Valine [cytosol]
   Genes: POJMIMBI_00970
   MetaNetX MNXR105188

126. L-valine transport out via proton antiport (periplasm)
   H+ [periplasm] + L-Valine [cytosol] => H+ [cytosol] + L-Valine [periplasm]
   Genes: POJMIMBI_00970

Subsystem: Transport, Inner Membrane